1261064.4 (emmamglass/bacterialvaginosis_interactions), a genome-scale metabolic model of Gardnerella vaginalis JCP8066: subsystems with one or two reactions
The model file names no subsystems; reactions are grouped by the subsystem or pathway that their identifiers have in BiGG, VMH, KEGG or MetaCyc, so a group may be only a fragment of its pathway.
The model names genes by KEGG entries, such as gdj:Gdia_1396. These are probably homologs, not this organism's own genes.

- GM2 + H2O <-> N-Acetyl-beta-D-galactosamine + GM3 in the cytosol. N-Acetyl-D-galactosaminyl-(N-acetylneuraminyl)-D-galactosyl-D- glucosylceramide N-acetylhexosaminohydrolase (EC 3.2.1.52), encoded by gdj:Gdia_1396 or acel:acsn021_26320 or vig:BKP57_05100.
Subsystem: Glycosphingolipid biosynthesis - ganglio series

- Glu-tRNA(Gln) + H2O + ATP + L-Glutamine <-> Gln-tRNA(Gln) + ADP + Phosphate + L-Glutamate + H+ in the cytosol. Glu-Trna(Gln):L-Glutamine Amido-Ligase(Adp-Forming) (EC 6.3.5.7), encoded by gvg:HMPREF0421_20064 or gva:HMPREF0424_0106 or gvg:HMPREF0421_20065.
- Asn-tRNA(Asn) + ADP + Phosphate + L-Glutamate + 2 H+ <-> Asp-tRNA(Asn) + H2O + ATP + L-Glutamine in the cytosol. Asp-tRNA(Asn):L-glutamine amido-ligase (ADP-forming) (EC 6.3.5.6), encoded by gvg:HMPREF0421_20064 or gva:HMPREF0424_0106 or gvg:HMPREF0421_20065.
Subsystem: Aminoacyl-tRNA biosynthesis

- BIOT + ATP -> Biotinyl-5-AMP + PPi in the cytosol. Biotin:CoA ligase (AMP-forming) (EC 6.2.1.11, 6.3.4.10, 6.3.4.11), encoded by gvh:HMPREF9231_1192 or dga:DEGR_01000.
- Apo-[carboxylase] + Biotinyl-5-AMP <-> Holo-[carboxylase] + AMP + 2 H+ in the cytosol. Biotinyl-5'-AMP:apo-[carboxylase] ligase (AMP-forming) (EC 6.3.4.10, 6.3.4.11, 6.3.4.15), encoded by gvh:HMPREF9231_1192 or dga:DEGR_01000.
Subsystem: Biotin metabolism

- Glyceraldehyde3-phosphate + Glycerone-phosphate <-> D-fructose-1,6-bisphosphate in the cytosol. Fructose-Bisphosphate Aldolase, Putative (EC 4.1.2.13), encoded by gvg:HMPREF0421_20056.
- CO2 + 3 H+ + Reducedferredoxin <-> CO + H2O + Oxidizedferredoxin in the cytosol. carbon-monoxide,water:ferredoxin oxidoreductase (EC 1.2.7.4), encoded by cthm:CFE_0172.
Subsystem: Methane metabolism

- L-Ascorbate + Protein N-pros-phosphohistidine <-> L-Ascorbate 6-phosphate + Protein histidine in the cytosol. rxn07486 (EC 2.7.1.69), encoded by gvh:HMPREF9231_0676.
Subsystem: Ascorbate and aldarate metabolism

- (2-Naphthyl)methanol + NAD <-> 2-Naphthaldehyde + NADH + H+ in the cytosol. Alcohol:Nad+ Oxidoreductase (EC 1.1.1.1), encoded by gvh:HMPREF9231_0240 or gvg:HMPREF0421_20841.
- 1-Naphthalenemethanol + NAD <-> 1-Naphthaldehyde + NADH + H+ in the cytosol. 1-Hydroxymethylnaphthalene:Nad+ Oxidoreductase (EC 1.1.1.1), encoded by gvh:HMPREF9231_0240 or gvg:HMPREF0421_20841.
Subsystem: Naphthalene degradation

- 1-Alcohol + NAD <-> RCHO + NADH + H+ in the cytosol. primary_alcohol:NAD+ oxidoreductase (EC 1.1.1.1, 1.1.1.71), encoded by gvh:HMPREF9231_0240 or gvg:HMPREF0421_20841.
- 2 Acetyl-CoA <-> Acetoacetyl-CoA + CoA in the cytosol. Acetyl-Coa C-Acyltransferase, Putative / 3-Ketoacyl-Coa Thiolase, Putative (EC 2.3.1.9), encoded by gvg:HMPREF0421_21107.
Subsystem: Fatty Acid Degradation

- N2 + 8 Reducedferredoxin + 16 H2O + 16 ATP <-> 8 Oxidizedferredoxin + H2 + 16 ADP + 16 Phosphate + 2 NH3 + 6 H+ in the cytosol. reduced ferredoxin:dinitrogen oxidoreductase (ATP-hydrolysing) (EC 1.18.6.1), encoded by mmob:F6R98_04795.
- Carbamate + ATP <-> ADP + Carbamoylphosphate in the cytosol. ATP:carbamate phosphotransferase (EC 2.7.2.2), encoded by haxi:HAALTHF_04080n or gvg:HMPREF0421_20758 or gvg:HMPREF0421_20757.
Subsystem: Nitrogen metabolism

- Serotonin + Acetyl-CoA -> N-Acetylserotonin + CoA + H+ in the cytosol. Acetyl-CoA:aralkylamine N-acetyltransferase (EC 2.3.1.87), encoded by sff:FOB90_08355.
- Indole-3-acetamide + H2O -> Indoleacetate + NH3 in the cytosol. Indole Acetamide Hydrolase (EC 3.5.1.4), encoded by vei:Veis_0353 or lagg:B0E33_10030.
Subsystem: Tryptophan metabolism

- Palmitate + ATP + CoA -> Palmitoyl-CoA + PPi + AMP + H+ in the cytosol. Acyl-Coenzyme A Ligase (EC 6.2.1.3), encoded by gvh:HMPREF9231_0834 or gvh:HMPREF9231_0620 or gvg:HMPREF0421_20805.
- ATP + Acetyl-CoA + H2CO3 -> Malonyl-CoA + ADP + Phosphate + H+ in the cytosol. ACCOACr (EC 6.4.1.2), encoded by gvg:HMPREF0421_21230.
Subsystem: Fatty acid biosynthesis

- H+ + H2CO3 <-> H2O + CO2 in the cytosol. Carbonic acid hydro-lyase (EC 4.2.1.1), encoded by gvh:HMPREF9231_0030.
Subsystem: cyanate degradation

- Acrylamide + H2O -> Acrylate + NH3 in the cytosol. Acrylamidase (EC 3.5.1.4), encoded by vei:Veis_0353 or lagg:B0E33_10030.
Subsystem: Styrene degradation

- 2-Dehydro-3-deoxy-D-xylonate <-> Pyruvate + Glycolaldehyde in the cytosol. 2-Dehydro-3-Deoxy-D-Pentonate Glycolaldehyde-Lyase (Pyruvate-Forming) (EC 4.1.2.28), encoded by est:DN752_12410 or gvh:HMPREF9231_0874.
- UTP + Glucose-1-phosphate <-> PPi + UDP-glucose in the cytosol. GALU (EC 2.7.7.9), encoded by gvh:HMPREF9231_0746.
Subsystem: Pentose and glucuronate interconversions

- Alkanesulfonate + O2 + FMNH2 <-> Sulfite + H2O + FMN + RCHO in the cytosol. alkanesulfonate, reduced-FMN:oxygen oxidoreductase (EC 1.14.14.5), encoded by pam:PANA_1376.
Subsystem: Sulfur metabolism

- L-Alanine <-> D-Alanine in the cytosol. ALAR (EC 5.1.1.1), encoded by gvg:HMPREF0421_20911 or rrs:RoseRS_2559.
- ATP + 2 D-Alanine -> Ala-Ala + ADP + Phosphate + H+ in the cytosol. ALAALAr (EC 6.3.2.4), encoded by gvh:HMPREF9231_1243.
Subsystem: D-Alanine metabolism

- Acetyl-CoA + Butyryl-CoA <-> 3-Oxohexanoyl-CoA + CoA in the cytosol. Acetyl-Coa C-Acyltransferase, Putative / 3-Ketoacyl-Coa Thiolase, Putative (EC 2.3.1.16, 2.3.1.9), encoded by gvg:HMPREF0421_21107.
Subsystem: Fatty acid elongation

- NADPH + FMN + H+ <-> NADP + FMNH2 in the cytosol. FMN reductase (EC 1.5.1.-, 1.5.1.29, 1.5.1.38), encoded by gvh:HMPREF9231_0112.
Subsystem: Butirosin and neomycin biosynthesis

- GDP-mannose + Dolichyl phosphate + H+ <-> Dolichyl phosphate D-mannose + GDP in the cytosol. GDPmannose:dolichyl-phosphate O-beta-D-mannosyltransferase (EC 2.4.1.83), encoded by dti:Desti_4859.
Subsystem: N-Glycan biosynthesis

- O-Acetyl-L-serine + Selenide <-> Selenocysteine + Acetate in the cytosol. O3-Acetyl-L-serine acetate-lyase (adding hydrogen sulfide) (EC 2.5.1.47), encoded by pfla:Pflav_073950 or gvg:HMPREF0421_21031.
Subsystem: superpathway of seleno-compound metabolism

- Molybdate + 5'-O-{[({[(5aR,8R,9aR)-2-amino-4-oxo-6-sulfanyl-7-sulfido-3,5,5a,8,9a,10-hexahydro-4H-pyrano[3,2-g]pteridin-8-yl]methoxy}phosphinato)oxy]phosphinato}adenosine + H+ <-> Mo-molybdopterin + H2O + AMP in the cytosol. Adenylyl-Molybdopterin:Molybdate Molybdate Transferase (Amp-Forming) (EC 2.10.1.1), encoded by aai:AARI_04680 or iva:Isova_2221.
Subsystem: molybdenum cofactor biosynthesis

- H2O + H+ + 5-Methylthioadenosine <-> 5'-Deoxy-5'-methylthioinosine + NH3 in the cytosol. S-Methyl-5'-Thioadenosine Amidohydrolase (EC 3.5.4.31), encoded by mew:MSWAN_0085.
Subsystem: S-methyl-5'-thioadenosine degradation III

- Estrone 3-sulfate + H2O -> Estrone + Sulfate + H+ in the cytosol. Estrone 3-sulfate sulfohydrolase (EC 3.1.6.1, 3.1.6.2), encoded by vir:X953_15095.
Subsystem: Steroid hormone biosynthesis

- (4S,7R)-4-Isopropenyl-7-methyl-2-oxo-oxepanone + H2O -> (3S)-6-Hydroxy-3-isopropenyl-heptanoate + H+ in the cytosol. 4-isopropenyl-7-methyloxepan-2-one lactonohydrolase (EC 3.1.1.83), encoded by lmoi:VV02_08280.
Subsystem: Limonene and pinene degradation

- 2-Oxepanone + H2O -> 6-Hydroxyhexanoate + H+ in the cytosol. epsilon-Caprolactone lactonohydrolase (EC 3.1.1.-, 3.1.1.17), encoded by lmoi:VV02_08280.
Subsystem: Caprolactam degradation

- H2O + (R)-Prunasin <-> Mandelonitrile + ALPHA-D-GLUCOSE in the cytosol. (R)-Prunasin beta-D-glucohydrolase (EC 3.2.1.118), encoded by noa:BKM31_32915.
- (R)-Prunasin + ALPHA-D-GLUCOSE <-> (R)-Amygdalin + H2O in the cytosol. amygdalin beta-glucosidase (EC 3.2.1.117), encoded by noa:BKM31_32915.
Subsystem: Cyanoamino acid metabolism

- beta-D-Glucosyl-2-coumarinate + H2O <-> 2-Coumarinate + beta-D-Glucose in the cytosol. Beta-D-Glucosyl-2-Coumarinate Glucohydrolase (EC 3.2.1.21), encoded by noa:BKM31_32915.
Subsystem: Phenylpropanoid biosynthesis

- UDP-N-acetylglucosamine + Undecaprenylphosphate <-> Undecaprenyl diphospho N-acetyl-glucosamine + UMP in the cytosol. Udp-N-Acetyl-D-Glucosamine:Undecaprenyl-Phosphate N-Acetyl-D-Glucosamine Phosphotransferase (EC 2.7.8.33), encoded by gvg:HMPREF0421_20944.
Subsystem: enterobacterial common antigen biosynthesis

- Aminofructose 6-phosphate + ribose-5-phosphate <-> Iminoerythrose 4-phosphate + Sedoheptulose7-phosphate in the cytosol. 1-deoxy-1-imino-D-erythrose 4-phosphate synthase (EC 2.2.1.1), encoded by apv:Apar_0129 or gva:HMPREF0424_0902.
Subsystem: Biosynthesis of ansamycins

- Inositol 1-phosphate + H2O -> L-Inositol + Phosphate in the cytosol. 1D-myo-Inositol 1-phosphate phosphohydrolase (EC 3.1.3.25), encoded by gvg:HMPREF0421_20796.
- Inositol 4-phosphate + H2O -> Phosphate + L-Inositol in the cytosol. 1D-myo-Inositol 4-phosphate phosphohydrolase (EC 3.1.3.25), encoded by gvg:HMPREF0421_20796.
Subsystem: Inositol phosphate metabolism

- Chloroacetic acid + H2O <-> Cl- + H+ + Glycolate in the cytosol. Chloroacetic acid halidohydrolase (EC 3.8.1.2, 3.8.1.3), encoded by gvg:HMPREF0421_20683.
Subsystem: Chlorocyclohexane and chlorobenzene degradation

- H2O + Acetyl-CoA + Acetoacetyl-CoA -> HMG-CoA + CoA + H+ in the cytosol. Hydroxymethylglutaryl Coa Synthase, Mitochondrial (EC 2.3.3.10, 4.1.3.5), encoded by gvg:HMPREF0421_21109.
Subsystem: Synthesis and degradation of ketone bodies

- imidazole acetol-phosphate + L-Glutamate <-> L-histidinol-phosphate + 2-Oxoglutarate in the cytosol. 5-Amino-2-oxopentanoate:2-oxoglutarate aminotransferase (EC 2.6.1.9), encoded by gvg:HMPREF0421_21299.
Subsystem: Histidine metabolism

- R-S-Cysteinylglycine + H2O <-> R-S-Alanine + Glycine in the cytosol. Cytosol Aminopeptidase (EC 3.4.11.1, 3.4.11.2, 3.4.11.23), encoded by gvg:HMPREF0421_21190.
- Cys-Gly + H2O <-> Glycine + L-Cysteine in the cytosol. L-cysteinylglycine dipeptidase (EC 3.4.11.1, 3.4.11.2, 3.4.11.23), encoded by gvg:HMPREF0421_21190.
Subsystem: Glutathione metabolism

- Retinol + NAD <-> Retinal + NADH + H+ in the cytosol. Retinol Dehydrogenase (EC 1.1.1.1, 1.1.1.105), encoded by gvg:HMPREF0421_20841.
Subsystem: Retinol metabolism

- 3-Oxopropanoate + L-Alanine <-> beta-Alanine + Pyruvate in the cytosol. L-Alanine:3-oxopropanoate aminotransferase (EC 2.6.1.18), no gene assigned.
Subsystem: beta-Alanine metabolism

- Cellotetraose + 3 H2O <-> 4 D-Glucose in the cytosol. rxn46555_c, no gene assigned.
Subsystem: cellulose degradation I (cellulosome)

- Dehydrosqualene -> 4,4'-Diaponeurosporene + 6 H+ in the cytosol. 4,4'-Diapophytoene:Fad Oxidoreductase (EC 1.3.8.2), no gene assigned.
- 3 FADH2 + 4,4'-Diaponeurosporene -> 3 FAD + Dehydrosqualene in the cytosol. 4,4'-Diapophytoene:Fad Oxidoreductase (EC 1.3.8.o), no gene assigned.
Subsystem: Carotenoid biosynthesis

- strcoa + Glycerol-3-phosphate <-> 1-octadecanoyl-sn-glycerol 3-phosphate + CoA in the cytosol. Acyl-Coa:Sn-Glycerol-3-Phosphate 1-O-Acyltransferase (EC 2.3.1.15), no gene assigned.
Subsystem: superpathway of phospholipid biosynthesis I (bacteria)

- 6 Oxidized-ferredoxins + 3 H2O + H2S <-> 6 Reduced-ferredoxins + 6 H+ + Sulfite in the cytosol. SULFITE-REDUCTASE-FERREDOXIN-RXN (EC 1.8.7.1), no gene assigned.
Subsystem: assimilatory sulfate reduction II

- 2 N5-formyl-N5-hydroxy-L-ornithine + L-Glutamate + L-Lysine + L-Arginine + 2 L-Serine + L-Tyrosine + 2 L-Threonine + L-2,4-Diaminobutyrate <-> ferribactin + 12 H2O in the cytosol. RXN-11126, no gene assigned.
- 11 ATP + L-Glutamate + L-Lysine + L-Arginine + 2 L-Serine + L-Tyrosine + 2 L-Threonine + L-2,4-Diaminobutyrate + 2 N5-formyl-N5-hydroxy-L-ornithine <-> H2O + 11 PPi + 11 AMP + 22 H+ + ferribactin in the cytosol. rxn42091_c, no gene assigned.
Subsystem: pyoverdine I biosynthesis

- ATP + fructoselysine <-> Fructoselysine 6-phosphate + ADP + H+ in the cytosol. rxn11510 (EC 2.7.1.-, 2.7.1.218), no gene assigned.
Subsystem: fructoselysine and psicoselysine degradation

- UDP-N-acetyl-D-mannosamine + Undecaprenyl diphospho N-acetyl-glucosamine <-> N-Acetyl-beta-D-mannosaminyl-1,4-N-acetyl-D- glucosaminyldiphosphoundecaprenol + UDP in the cytosol. Udp-N-Acetyl-D-Mannosamine:N-Acetyl-Beta-D-Glucosaminyldiphosphoundecaprenol Beta-1,4-N-Acetylmannosaminyltransferase (EC 2.4.1.187), no gene assigned.
Subsystem: poly(ribitol phosphate) wall teichoic acid biosynthesis I (B. subtilis)

- H2O + 2 H+ + Citrulline <-> CO2 + NH3 + Ornithine in the cytosol. Citrullinase (EC 3.5.1.20), no gene assigned.
Subsystem: L-proline biosynthesis II (from arginine)

- NADH-P-OR-NOP + O2 + 3 H+ + Anthranilate <-> Catechol + NAD(P)+ + CO2 + NH3 in the cytosol. Anthranilate Hydroxylase (EC 1.14.12.1), no gene assigned.
Subsystem: indole-3-acetate degradation

- Pyruvate + Hypotaurine <-> 2-sulfinoacetaldehyde + L-Alanine in the cytosol. rxn42436_c (EC 2.6.1.77), no gene assigned.
- 2-sulfinoacetaldehyde + H2O <-> Acetaldehyde + Sulfite in the cytosol. rxn44232_c, no gene assigned.
Subsystem: hypotaurine degradation

- 3 H+ + H2S + L-Aspartate4-semialdehyde + 2 Reduced-ferredoxins <-> H2O + Homocysteine + 2 Oxidized-ferredoxins in the cytosol. rxn41427_c (EC 2.8.1.m), no gene assigned.
Subsystem: L-methionine biosynthesis IV (archaea)

- 2 Farnesyldiphosphate + NADH-P-OR-NOP <-> 2 PPi + H+ + Supraene + NAD(P)+ in the cytosol. squalene synthase (EC 2.5.1.21), no gene assigned.
Subsystem: superpathway of ergosterol biosynthesis I

- (2S)-2,3-bis{[(3R,7R,11R)-3,7,11,15-tetramethylhexadecyl]oxy}propyl phosphate + 16 Oxidized-ferredoxins <-> 2,3-Bis-O-(geranylgeranyl)glycerol 1-phosphate + 16 H+ + 16 Reduced-ferredoxins in the cytosol. rxn45744_c, no gene assigned.
- 8 NAD(P)+ + (2S)-2,3-bis{[(3R,7R,11R)-3,7,11,15-tetramethylhexadecyl]oxy}propyl phosphate <-> 8 H+ + 2,3-Bis-O-(geranylgeranyl)glycerol 1-phosphate + 8 NADH-P-OR-NOP in the cytosol. rxn46348_c (EC 1.3.1.101), no gene assigned.
Subsystem: archaetidylserine and archaetidylethanolamine biosynthesis

- NAD + 2 H2 + 2 Oxidized-ferredoxins <-> NADH + 3 H+ + 2 Reduced-ferredoxins in the cytosol. bifurcating [FeFe] hydrogenase (EC 1.12.1.4), no gene assigned.
Subsystem: hydrogen production I

- 2 Fe2+ [extracellular] <-> 2 Fe2+ [cytosol]. RXN-9458.ce, no gene assigned.
Subsystem: iron reduction and absorption